Cardiolipin Biosynthesis CL(i-15:0/i-15:0/20:0/i-20:0) (PW599719)

Organism: Bos taurus
Category: Metabolic
Propagated by homology from PW451115

Reactions among these elements:
1. Dihydroxyacetone phosphate + NADH => Glycerol 3-phosphate + NAD; catalyst: Glycerol-3-phosphate dehydrogenase [NAD(+)], cytoplasmic (GPD1)
2. Isopentadecanoyl-CoA + Glycerol 3-phosphate => Coenzyme A + LysoPA(i-15:0/0:0); catalyst: Glycerol-3-phosphate acyltransferase

Proteins:
Glycerol-3-phosphate dehydrogenase [NAD(+)], cytoplasmic (GPD1, Q5EA88); Glycerol-3-phosphate dehydrogenase [NAD(+)], cytoplasmic (GPD1, Q2HJE6); Phosphatidate cytidylyltransferase 2 (CDS2, A0JNC1); CDP-diacylglycerol--glycerol-3-phosphate 3-phosphatidyltransferase, mitochondrial (PGS1, Q2KJ28); Glycerol-3-phosphate acyltransferase; 1-Acyl-sn-glycerol-3-phosphate acyltransferase epsilon; Phosphatidylglycerophosphatase and protein-tyrosine phosphatase 1; Cardiolipin synthase

Genes in the diagram:
GPAM, AGPAT4, PTPMT1, CRLS1

Metabolites:
CDP-DG(i-15:0/i-15:0); Coenzyme A; Cytidine monophosphate; Cytidine triphosphate; Dihydroxyacetone phosphate; Glycerol 3-phosphate; Hydrogen Ion; Isopentadecanoyl-CoA; LysoPA(i-15:0/0:0); NAD; NADH; PA(i-15:0/i-15:0); PG(16:0/16:0); Phosphate; Pyrophosphate; Water

Description:
Cardiolipin (CL) is an important component of the inner mitochondrial membrane where it constitutes about 20% of the total lipid composition. It is essential for the optimal function of numerous enzymes that are involved in mitochondrial energy metabolism (Wikipedia). Cardiolipin biosynthesis occurs mainly in the mitochondria, but there also exists an alternative synthesis route for CDP-diacylglycerol that takes place in the endoplasmic reticulum. This second route may supplement this pathway. All membrane-localized enzymes are coloured dark green in the image. First, dihydroxyacetone phosphate (or glycerone phosphate) from glycolysis is used by the cytosolic enzyme glycerol-3-phosphate dehydrogenase [NAD(+)] to synthesize sn-glycerol 3-phosphate. Second, the mitochondrial outer membrane enzyme glycerol-3-phosphate acyltransferase esterifies an acyl-group to the sn-1 position of sn-glycerol 3-phosphate to form 1-acyl-sn-glycerol 3-phosphate (lysophosphatidic acid or LPA). Third, the enzyme 1-acyl-sn-glycerol-3-phosphate acyltransferase converts LPA into phosphatidic acid (PA or 1,2-diacyl-sn-glycerol 3-phosphate) by esterifying an acyl-group to the sn-2 position of the glycerol backbone. PA is then transferred to the inner mitochondrial membrane to continue cardiolipin synthesis. Fourth, magnesium-dependent phosphatidate cytidylyltransferase catalyzes the conversion of PA into CDP-diacylglycerol. Fifth, CDP-diacylglycerol--glycerol-3-phosphate 3-phosphatidyltransferase synthesizes phosphatidylglycerophosphate (PGP). Sixth, phosphatidylglycerophosphatase and protein-tyrosine phosphatase dephosphorylates PGP to form phosphatidylglycerol (PG). Last, cardiolipin synthase catalyzes the synthesis of cardiolipin by transferring a phosphatidyl group from a second CDP-diacylglycerol to PG. It requires a divalent metal cation cofactor.